Citric Acid Cycle in an organism or community that the file does not name
Subsystem of SRR9222043.asm1 (Gibbons-Lab/2021_microbiome_course_data), a genome-scale metabolic model of an organism or community that the file does not name. It holds 10 reactions and 10 genes.
The model file names no subsystems; reactions are grouped by the subsystem or pathway that their identifiers have in BiGG, VMH, KEGG or MetaCyc, so a group may be only a fragment of its pathway.

1. Fumarate reductase (FRD2)
   Fumarate + Menaquinol 8 -> Menaquinone 8 + Succinate  (cytosol)
   Genes: k141_12_6 or k141_49_2

2. Fumarate reductase (FRD3), EC 1.3.99.1
   2-Demethylmenaquinol 8 + Fumarate -> 2-Demethylmenaquinone 8 + Succinate  (cytosol)
   Genes: k141_12_6 or k141_49_2

3. Fumarase (FUM), EC 4.2.1.2
   Fumarate + H2O <-> L-Malate  (cytosol)
   Genes: k141_126_56 or k141_126_57

4. Malate dehydrogenase (MDH), EC 1.1.1.299, 1.1.1.37
   L-Malate + NAD+ <-> H+ + NADH + Oxaloacetate  (cytosol)
   Genes: k141_110_4 or k141_197_16

5. Citrate synthase (CS), EC 2.3.3.1, 2.3.3.16, 2.3.3.3
   Acetyl-CoA + H2O + Oxaloacetate -> Citrate + CoA + H+  (cytosol)
   Genes: k141_115_5

6. Aconitate hydratase (ACONT), EC 4.2.1.3
   Citrate <-> Isocitrate  (cytosol)
   Genes: k141_115_6

7. Aconitase (half-reaction B, Isocitrate hydro-lyase) (ACONTb), EC 4.2.1.3
   Cis-Aconitate + H2O <-> Isocitrate  (cytosol)
   Genes: k141_115_6

8. Isocitrate dehydrogenase (NADP) (ICDHyr), EC 1.1.1.42
   Isocitrate + NADP+ <-> 2-Oxoglutarate + CO2 + NADPH  (cytosol)
   Genes: k141_115_4

9. Aconitase (half-reaction A, Citrate hydro-lyase) (ACONTa), EC 4.2.1.3
   Citrate <-> Cis-Aconitate + H2O  (cytosol)
   Genes: k141_115_6

10. Succinate dehydrogenase (SUCD1), EC 1.3.5.1
   FADH2 + Fumarate -> FAD + Succinate  (cytosol)
   Genes: k141_178_17 or k141_49_2